# Biosynthesis of nucleotide sugars - Staphylococcus halotolerans
KEGG pathway stam01250
Organism: Staphylococcus halotolerans (Prokaryotes > Bacteria > Bacilli > Staphylococcus)
The steps and any description are KEGG's general ones. This genome's genes are matched to them by orthology.
Only part of this genome's gene assignments is listed here.
Class: Pathway map

## UDP-MurNAc biosynthesis, Fru-6P => UDP-MurNAc (module M00995, complete in this genome)
Step 1: D-Fructose 6-phosphate => D-Glucosamine 6-phosphate. L-Glutamine + D-Fructose 6-phosphate <=> L-Glutamate + D-Glucosamine 6-phosphate (R00768, EC 2.6.1.16). Catalysed by glutamine---fructose-6-phosphate transaminase (isomerizing): glmS (AAB980_013625).
Step 2: D-Glucosamine 6-phosphate => alpha-D-Glucosamine 1-phosphate. Reaction R02060.
Step 3: alpha-D-Glucosamine 1-phosphate => N-Acetyl-alpha-D-glucosamine 1-phosphate. Acetyl-CoA + alpha-D-Glucosamine 1-phosphate <=> CoA + N-Acetyl-alpha-D-glucosamine 1-phosphate (R05332, EC 2.3.1.157). Catalysed by bifunctional UDP-N-acetylglucosamine pyrophosphorylase / glucosamine-1-phosphate N-acetyltransferase: glmU (AAB980_007720).
Step 4: N-Acetyl-alpha-D-glucosamine 1-phosphate => UDP-N-acetyl-alpha-D-glucosamine. UTP + N-Acetyl-alpha-D-glucosamine 1-phosphate <=> Diphosphate + UDP-N-acetyl-alpha-D-glucosamine (R00416, EC 2.7.7.23). Catalysed by bifunctional UDP-N-acetylglucosamine pyrophosphorylase / glucosamine-1-phosphate N-acetyltransferase: glmU.
Step 5: UDP-N-acetyl-alpha-D-glucosamine => UDP-N-acetyl-3-(1-carboxyvinyl)-D-glucosamine. Phosphoenolpyruvate + UDP-N-acetyl-alpha-D-glucosamine <=> UDP-N-acetyl-3-(1-carboxyvinyl)-D-glucosamine + Orthophosphate (R00660, EC 2.5.1.7). Catalysed by UDP-N-acetylglucosamine 1-carboxyvinyltransferase: murA (AAB980_013905).
Step 6: UDP-N-acetyl-3-(1-carboxyvinyl)-D-glucosamine => UDP-N-acetylmuramate. Reaction R03191 or R03192.

## Further reactions
  UDP-glucose <=> UDP-alpha-D-galactose (R00291, EC 5.1.3.2). Catalysed by UDP-glucose 4-epimerase: galE (AAB980_013070).

## Modules complete in this genome
  UDP-GlcNAc biosynthesis, prokaryotes, Fru-6P => UDP-GlcNAc (M00909)
  UDP-MurNAc biosynthesis, Fru-6P => UDP-MurNAc (M00995)
